Propanoate metabolism - Hymenobacter sp. BT18
KEGG pathway hrs00640
Organism: Hymenobacter sp. BT18 (Prokaryotes > Bacteria > Bacteroidota > Hymenobacter)
The steps and any description are KEGG's general ones. This genome's genes are matched to them by orthology.
Class: Metabolism > Carbohydrate metabolism

## Propanoyl-CoA metabolism, propanoyl-CoA => succinyl-CoA (module M00741, partly present)
1. Propanoyl-CoA => (S)-Methylmalonyl-CoA. ATP + Propanoyl-CoA + HCO3- <=> ADP + Orthophosphate + (S)-Methylmalonyl-CoA (R01859, EC 6.4.1.3). Catalysed by propionyl-CoA carboxylase beta subunit: HER32_15805.
2. (S)-Methylmalonyl-CoA <=> (R)-Methylmalonyl-CoA. (R)-Methylmalonyl-CoA <=> (S)-Methylmalonyl-CoA (R02765, EC 5.1.99.1). Catalysed by methylmalonyl-CoA/ethylmalonyl-CoA epimerase: mce (HER32_03690).
3. (R)-Methylmalonyl-CoA <=> Succinyl-CoA (R00833, EC 5.4.99.2). Catalysed by methylmalonyl-CoA mutase: HER32_05980, scpA (HER32_05985).

## Further reactions
  Propanoyl-CoA <=> Propenoyl-CoA. Electron-transferring flavoprotein + Propanoyl-CoA <=> Reduced electron-transferring flavoprotein + Propenoyl-CoA (R04432, EC 1.3.8.1). Catalysed by butyryl-CoA dehydrogenase: HER32_08195.
  Propenoyl-CoA <=> 3-Hydroxypropionyl-CoA. 3-Hydroxypropionyl-CoA <=> Propenoyl-CoA + H2O (R03045, EC 4.2.1.17). Catalysed by enoyl-CoA hydratase: HER32_19265.
  3-Oxopropanoate => Acetyl-CoA. 3-Oxopropanoate + CoA + NAD+ <=> Acetyl-CoA + CO2 + NADH + H+ (R00705, EC 1.2.1.18, 1.2.1.27). Catalysed by malonate-semialdehyde dehydrogenase (acetylating) / methylmalonate-semialdehyde dehydrogenase: HER32_16325.
  3-Oxopropanoate => Acetyl-CoA. 3-Oxopropanoate + CoA + NADP+ <=> Acetyl-CoA + CO2 + NADPH + H+ (R00706, EC 1.2.1.18). Catalysed by malonate-semialdehyde dehydrogenase (acetylating) / methylmalonate-semialdehyde dehydrogenase: HER32_16325.
  (Z)-But-2-ene-1,2,3-tricarboxylate <=> (2S,3R)-3-Hydroxybutane-1,2,3-tricarboxylate. (2S,3R)-3-Hydroxybutane-1,2,3-tricarboxylate <=> (Z)-But-2-ene-1,2,3-tricarboxylate + H2O (R04425, EC 4.2.1.99). Catalysed by aconitate hydratase A / 2-methylisocitrate dehydratase: HER32_17180.
  (2S,3R)-3-Hydroxybutane-1,2,3-tricarboxylate <=> Succinate. (2S,3R)-3-Hydroxybutane-1,2,3-tricarboxylate <=> Pyruvate + Succinate (R00409, EC 4.1.3.30). Catalysed by isocitrate/methylisocitrate lyase: aceA (HER32_05715).
  Propanoyl-CoA <=> Propionyladenylate. Propionyladenylate + CoA <=> AMP + Propanoyl-CoA (R00926, EC 6.2.1.1). Catalysed by acetyl-CoA synthetase: acs (HER32_19610).
  Propionyladenylate <=> Propanoate. ATP + Propanoate <=> Diphosphate + Propionyladenylate (R01354, EC 6.2.1.1). Catalysed by acetyl-CoA synthetase: acs.
  Propanoyl phosphate <=> Propanoyl-CoA. Propanoyl-CoA + Orthophosphate <=> Propanoyl phosphate + CoA (R00921, EC 2.3.1.8). Catalysed by phosphate acetyltransferase: pta (HER32_14450).
  Thiamin diphosphate + 2-Oxobutanoate => 2-(alpha-Hydroxypropyl)thiamine diphosphate. 2-Oxobutanoate + Thiamin diphosphate <=> 2-(alpha-Hydroxypropyl)thiamine diphosphate + CO2 (R10996, EC 1.2.4.4). Catalysed by 2-oxoisovalerate dehydrogenase E1 component: HER32_09430, HER32_00900.
  2-(alpha-Hydroxypropyl)thiamine diphosphate + Enzyme N6-(lipoyl)lysine <=> Enzyme N6-(S-propyldihydrolipoyl)lysine + Thiamin diphosphate (R10997, EC 1.2.4.4). Catalysed by 2-oxoisovalerate dehydrogenase E1 component: HER32_09430, HER32_00900.
  Enzyme N6-(dihydrolipoyl)lysine => Enzyme N6-(lipoyl)lysine. Enzyme N6-(dihydrolipoyl)lysine + NAD+ <=> Enzyme N6-(lipoyl)lysine + NADH + H+ (R07618, EC 1.8.1.4). Catalysed by dihydrolipoyl dehydrogenase: lpdA (HER32_11495), lpdA (HER32_16385).
  Propanoate <=> Propanoyl phosphate. ATP + Propanoate <=> ADP + Propanoyl phosphate (R01353, EC 2.7.2.1). Catalysed by acetate kinase: HER32_14435.
  Acetyl-CoA => Malonyl-CoA. ATP + Acetyl-CoA + HCO3- <=> ADP + Orthophosphate + Malonyl-CoA (R00742, EC 6.4.1.2). Catalysed by acetyl-CoA carboxylase, biotin carboxylase subunit: accC (HER32_18865), accC (HER32_00445); acetyl-CoA carboxylase carboxyl transferase subunit alpha: HER32_01620; acetyl-CoA carboxylase carboxyl transferase subunit beta: HER32_06500; acetyl-CoA carboxylase biotin carboxyl carrier protein: accB (HER32_18870).
  (S)-Methylmalonate semialdehyde => Propanoyl-CoA. (S)-Methylmalonate semialdehyde + CoA + NAD+ <=> Propanoyl-CoA + CO2 + NADH + H+ (R00935, EC 1.2.1.27). Catalysed by malonate-semialdehyde dehydrogenase (acetylating) / methylmalonate-semialdehyde dehydrogenase: HER32_16325.
  Succinate <=> Succinyl-CoA. ATP + Succinate + CoA <=> ADP + Orthophosphate + Succinyl-CoA (R00405, EC 6.2.1.5). Catalysed by succinyl-CoA synthetase alpha subunit: sucD (HER32_14560); succinyl-CoA synthetase beta subunit: sucC (HER32_17565).
  Glycerone phosphate => Methylglyoxal. Glycerone phosphate <=> Methylglyoxal + Orthophosphate (R01016, EC 4.2.3.3). Catalysed by methylglyoxal synthase: HER32_04225.
